A KEGG organism pathway
Organism: Yersinia pseudotuberculosis IP 32953 (serotype I) (Prokaryotes > Bacteria > Enterobacteria > Yersinia)
Derived from the reference map by orthology, which does not show that the pathway is active here.

## Reaction sequence 1 (genes listed for only part of it)
1. D-Glucose 1-phosphate => dTDP-glucose. dTTP + D-Glucose 1-phosphate <=> Diphosphate + dTDP-glucose (R02328, EC 2.7.7.24). Catalysed by glucose-1-phosphate thymidylyltransferase: rffH (YPTB0173).
2. dTDP-glucose => dTDP-4-oxo-6-deoxy-D-glucose. dTDP-glucose <=> dTDP-4-oxo-6-deoxy-D-glucose + H2O (R06513, EC 4.2.1.46). Catalysed by dTDP-glucose 4,6-dehydratase: rffG (YPTB0172).
3. dTDP-4-oxo-6-deoxy-D-glucose => dTDP-4-dehydro-beta-L-rhamnose. Reaction R06514. No gene is listed for this step.
4. dTDP-4-dehydro-beta-L-rhamnose => dTDP-L-rhamnose. Reaction R02777. No gene is listed for this step.

Name of this pathway: Polyketide sugar unit biosynthesis - Yersinia pseudotuberculosis IP 32953 (serotype I)
KEGG pathway yps00523
Class: Metabolism > Metabolism of terpenoids and polyketides
